LPL_RA11 (Devlin-Moyer/macaw): glycolysis V (Pyrococcus)
Organism: Lactiplantibacillus plantarum WCFS1
5 reactions and 6 genes.

- fructose 1,6-bisphosphate <-> glycerone phosphate + D-glyceraldehyde 3-phosphate in the system. D-fructose-1,6-bisphosphate D-glyceraldehyde-3-phosphate-lyase (glycerone-phosphate-forming);fructose-bisphosphate aldolase;fructose bisphosphate aldolase;fructose-1,6-bisphosphate aldolase;fructose-1,6-biphosphate aldolase;fructose-1,6-phosphate aldolase (EC 4.1.2.13), encoded by lp_0330.
- D-glyceraldehyde 3-phosphate <-> glycerone phosphate in the system. triosephosphate isomerase;triose-phosphate isomerase;D-glyceraldehyde-3-phosphate aldose-ketose-isomerase;triose phosphate isomerase (EC 5.3.1.1), encoded by lp_0791.
- D-glucose-6-phosphate <-> beta-D-fructofuranose 6-phosphate in the system. phosphoglucose isomerase;glucose-6-phosphate isomerase;Glucose-6-phosphate isomerase;glucose 6-phosphate isomerase;phosphohexose isomerase (EC 5.3.1.9), encoded by lp_2502.
- 2-phospho-D-glycerate <-> phosphoenolpyruvate + H2O in the system. enolase;phosphoglycerate enolase;phosphopyruvate hydratase (EC 4.2.1.11), encoded by lp_0792 or lp_1920.
- ADP + phosphoenolpyruvate + H+ -> ATP + pyruvate in the system. pyruvate kinase (EC 2.7.1.40), encoded by lp_1897.